Cardiolipin Biosynthesis CL(a-13:0/i-16:0/i-24:0/a-13:0)[rac] (PW601440)

Organism: Bos taurus
Category: Metabolic
Propagated by homology from PW456176

Reactions among these elements
1. Dihydroxyacetone phosphate + NADH => Glycerol 3-phosphate + NAD; catalyst: Glycerol-3-phosphate dehydrogenase [NAD(+)], cytoplasmic (GPD1)
2. Anteisotridecanoyl-CoA + Glycerol 3-phosphate => Coenzyme A + LysoPA(a-13:0/0:0); catalyst: Glycerol-3-phosphate acyltransferase
3. LysoPA(a-13:0/0:0) + Isohexadecanoyl-CoA => PA(a-13:0/i-16:0) + Coenzyme A; catalyst: 1-Acyl-sn-glycerol-3-phosphate acyltransferase epsilon
4. Cytidine triphosphate + PA(a-13:0/i-16:0) => Pyrophosphate + CDP-DG(a-13:0/i-16:0); catalyst: Phosphatidate cytidylyltransferase 2
5. CDP-DG(a-13:0/i-16:0) + Glycerol 3-phosphate => PGP(a-13:0/i-16:0) + Cytidine monophosphate; catalyst: CDP-diacylglycerol--glycerol-3-phosphate 3-phosphatidyltransferase, mitochondrial

Proteins
Glycerol-3-phosphate dehydrogenase [NAD(+)], cytoplasmic (GPD1, Q5EA88); Glycerol-3-phosphate dehydrogenase [NAD(+)], cytoplasmic (GPD1, Q2HJE6); Phosphatidate cytidylyltransferase 2 (CDS2, A0JNC1); CDP-diacylglycerol--glycerol-3-phosphate 3-phosphatidyltransferase, mitochondrial (PGS1, Q2KJ28); Glycerol-3-phosphate acyltransferase; 1-Acyl-sn-glycerol-3-phosphate acyltransferase epsilon; Phosphatidylglycerophosphatase and protein-tyrosine phosphatase 1; Cardiolipin synthase

Genes in the diagram
GPAM, AGPAT4, PTPMT1, CRLS1

Metabolites
Anteisotridecanoyl-CoA; CDP-DG(a-13:0/i-16:0); CDP-DG(i-24:0/a-13:0); Coenzyme A; Cytidine monophosphate; Cytidine triphosphate; Dihydroxyacetone phosphate; Glycerol 3-phosphate; Hydrogen Ion; Isohexadecanoyl-CoA; LysoPA(a-13:0/0:0); NAD; NADH; PA(a-13:0/i-16:0); PG(16:0/16:0); PGP(a-13:0/i-16:0); Phosphate; Pyrophosphate; Water

Description
Cardiolipin (CL) is an important component of the inner mitochondrial membrane where it constitutes about 20% of the total lipid composition. It is essential for the optimal function of numerous enzymes that are involved in mitochondrial energy metabolism (Wikipedia). Cardiolipin biosynthesis occurs mainly in the mitochondria, but there also exists an alternative synthesis route for CDP-diacylglycerol that takes place in the endoplasmic reticulum. This second route may supplement this pathway. All membrane-localized enzymes are coloured dark green in the image. First, dihydroxyacetone phosphate (or glycerone phosphate) from glycolysis is used by the cytosolic enzyme glycerol-3-phosphate dehydrogenase [NAD(+)] to synthesize sn-glycerol 3-phosphate. Second, the mitochondrial outer membrane enzyme glycerol-3-phosphate acyltransferase esterifies an acyl-group to the sn-1 position of sn-glycerol 3-phosphate to form 1-acyl-sn-glycerol 3-phosphate (lysophosphatidic acid or LPA). Third, the enzyme 1-acyl-sn-glycerol-3-phosphate acyltransferase converts LPA into phosphatidic acid (PA or 1,2-diacyl-sn-glycerol 3-phosphate) by esterifying an acyl-group to the sn-2 position of the glycerol backbone. PA is then transferred to the inner mitochondrial membrane to continue cardiolipin synthesis. Fourth, magnesium-dependent phosphatidate cytidylyltransferase catalyzes the conversion of PA into CDP-diacylglycerol. Fifth, CDP-diacylglycerol--glycerol-3-phosphate 3-phosphatidyltransferase synthesizes phosphatidylglycerophosphate (PGP). Sixth, phosphatidylglycerophosphatase and protein-tyrosine phosphatase dephosphorylates PGP to form phosphatidylglycerol (PG). Last, cardiolipin synthase catalyzes the synthesis of cardiolipin by transferring a phosphatidyl group from a second CDP-diacylglycerol to PG. It requires a divalent metal cation cofactor.